Pathway: Riboflavin metabolism - Campylobacter jejuni subsp. jejuni S3
KEGG pathway cjs00740
Organism: Campylobacter jejuni subsp. jejuni S3 (Prokaryotes > Bacteria > Campylobacterota > Campylobacter)
The steps and any description are KEGG's general ones. This genome's genes are matched to them by orthology.
Class: Metabolism > Metabolism of cofactors and vitamins

## Riboflavin biosynthesis, plants and bacteria, GTP => riboflavin/FMN/FAD (module M00125, partly present)
(1) GTP => 2,5-Diamino-6-(5-phospho-D-ribosylamino)pyrimidin-4(3H)-one. GTP + 4 H2O <=> Formate + 2,5-Diamino-6-(5-phospho-D-ribosylamino)pyrimidin-4(3H)-one + 2 Orthophosphate (R00425, EC 3.5.4.25). Catalysed by GTP cyclohydrolase II: ribA (CJS3_1045); 3,4-dihydroxy 2-butanone 4-phosphate synthase / GTP cyclohydrolase II: ribB (CJS3_0562).
(2) 2,5-Diamino-6-(5-phospho-D-ribosylamino)pyrimidin-4(3H)-one => 5-Amino-6-(5'-phosphoribosylamino)uracil. 2,5-Diamino-6-(5-phospho-D-ribosylamino)pyrimidin-4(3H)-one + H2O <=> 5-Amino-6-(5'-phosphoribosylamino)uracil + Ammonia (R03459, EC 3.5.4.26). Catalysed by diaminohydroxyphosphoribosylaminopyrimidine deaminase / 5-amino-6-(5-phosphoribosylamino)uracil reductase: CJS3_1703.
(3) 5-Amino-6-(5'-phosphoribosylamino)uracil => 5-Amino-6-(5'-phospho-D-ribitylamino)uracil. 5-Amino-6-(5'-phospho-D-ribitylamino)uracil + NADP+ <=> 5-Amino-6-(5'-phosphoribosylamino)uracil + NADPH + H+ (R03458, EC 1.1.1.193). Catalysed by diaminohydroxyphosphoribosylaminopyrimidine deaminase / 5-amino-6-(5-phosphoribosylamino)uracil reductase: CJS3_1703.
(4) 5-Amino-6-(5'-phospho-D-ribitylamino)uracil => 5-Amino-6-(1-D-ribitylamino)uracil. Reaction R07280. No gene is listed for this step.
(5) New starting compound: D-Ribulose 5-phosphate => L-3,4-Dihydroxybutan-2-one 4-phosphate. D-Ribulose 5-phosphate <=> L-3,4-Dihydroxybutan-2-one 4-phosphate + Formate (R07281, EC 4.1.99.12). Catalysed by 3,4-dihydroxy 2-butanone 4-phosphate synthase / GTP cyclohydrolase II: ribB.
(6) 5-Amino-6-(1-D-ribitylamino)uracil + L-3,4-Dihydroxybutan-2-one 4-phosphate => 6,7-Dimethyl-8-(D-ribityl)lumazine. 5-Amino-6-(1-D-ribitylamino)uracil + L-3,4-Dihydroxybutan-2-one 4-phosphate <=> 6,7-Dimethyl-8-(D-ribityl)lumazine + 2 H2O + Orthophosphate (R04457, EC 2.5.1.78). Catalysed by 6,7-dimethyl-8-ribityllumazine synthase: ribH (CJS3_0373).
(7) 6,7-Dimethyl-8-(D-ribityl)lumazine => Riboflavin. 2 6,7-Dimethyl-8-(D-ribityl)lumazine <=> Riboflavin + 5-Amino-6-(1-D-ribitylamino)uracil (R00066, EC 2.5.1.9). Catalysed by riboflavin synthase: ribE (CJS3_1261).
(8) Riboflavin => FMN. ATP + Riboflavin <=> ADP + FMN (R00549, EC 2.7.1.26). Catalysed by riboflavin kinase / FMN adenylyltransferase: CJS3_0579.
(9) FMN => FAD. ATP + FMN <=> Diphosphate + FAD (R00161, EC 2.7.7.2). Catalysed by riboflavin kinase / FMN adenylyltransferase: CJS3_0579.

## Further reactions
Dimethylallyl phosphate + Reduced FMN => Prenylated FMNH2. Dimethylallyl phosphate + Reduced FMN <=> Prenylated FMNH2 + Orthophosphate (R11225, EC 2.5.1.129). Catalysed by flavin prenyltransferase: CJS3_0816.
